trans-4-hydroxy-L-proline degradation II in Pseudomonas putida KT2440
Subsystem of RA9 (SystemsBioinformatics/pub-data), a genome-scale metabolic model of Pseudomonas putida KT2440. It holds 4 reactions and 5 genes.

- trans-4-hydroxy-L-proline ⇌ cis-4-hydroxy-D-proline in the system. 4-hydroxyproline epimerase;hydroxyproline 2-epimerase (EC 5.1.1.8), encoded by PP_1258.
- cis-4-hydroxy-D-proline + A(H2) + oxygen → an oxidized electron carrier + 1-pyrroline-4-hydroxy-2-carboxylate + H+ + 2 H2O in the system. cis-4-hydroxy-D-proline dehydrogenase;D-hydroxyproline dehydrogenase, encoded by PP_1255.
- 1-pyrroline-4-hydroxy-2-carboxylate + H+ + H2O → ammonium + 2,5-dioxopentanoate in the system. Delta1-pyrroline-4-hydroxy-2-carboxylate deaminase (EC 3.5.4.22), encoded by PP_1257.
- 2,5-dioxopentanoate + NADP+ + H2O → 2-oxoglutarate + NADPH + 2 H+ in the system. alpha-ketoglutarate semialdehyde dehydrogenase;2,5-dioxopentanoate dehydrogenase;alpha-ketoglutaric semialdehyde dehydrogenase (EC 1.2.1.26), encoded by PP_1256 or PP_2694.

Genes: PP_1255, PP_1257, PP_1256, PP_2694, PP_1258